YH_bin_32_pep (JianfengLiu1/Biohydrogen_GEMs_iMeta): Fatty Acid Metabolism
Organism: an organism or community that the file does not name
12 reactions and 2 genes.
The model file names no subsystems; reactions are grouped by the subsystem or pathway that their identifiers have in BiGG, VMH, KEGG or MetaCyc, so a group may be only a fragment of its pathway.

- FAD + Hexadecenoyl-CoA (n-C16:1CoA) <=> FADH2 + (E)-hexadec-2-enoyl-CoA in the cytosol. Acyl CoA dehydrogenase  cis hexadec 9 enoyl CoA, no gene assigned.
- S 3 hydroxy 9Z hexadecenyl CoA <=> H2O + (E)-hexadec-2-enoyl-CoA in the cytosol. 3 hydroxyacyl CoA dehydratase  3 hydroxy  9Z  hexadecenyl CoA, encoded by YH_bin_32_GM001013.
- H2O + Hep 2 enoyl CoA <=> 3 Hydroxyheptanoyl CoA in the cytosol. 3 hydroxyacyl CoA dehydratase  3 hydroxyheptanoyl CoA, encoded by YH_bin_32_GM001013.
- 3 Hydroxyheptanoyl CoA + NAD+ => 3 oxoheptanoyl CoA + H+ + NADH in the cytosol. 3 hydroxyacyl CoA dehydrogenase   3 oxoheptaryl CoA, encoded by YH_bin_32_GM000437.
- H2O + Nona 2 enoyl CoA <=> 3 Hydroxynonanoyl CoA in the cytosol. 3 hydroxyacyl CoA dehydratase  3 hydroxynonanoyl CoA, encoded by YH_bin_32_GM001013.
- 3 Hydroxynonanoyl CoA + NAD+ => 3 Oxononanoyl CoA + H+ + NADH in the cytosol. 3 hydroxyacyl CoA dehydrogenase  3 oxononaryl CoA, encoded by YH_bin_32_GM000437.
- 6 acetylthiohex 2 enoyl CoA + H2O <=> 3 Hydroxy 6 acetylthiohexanoyl CoA in the cytosol. 3 hydroxyacyl CoA dehydratase  3 hydroxy 6 acetylthiohexanoyl CoA, encoded by YH_bin_32_GM001013.
- 3 Hydroxy 6 acetylthiohexanoyl CoA + NAD+ => 3 Oxo 6 acetylthiohexanoyl CoA + H+ + NADH in the cytosol. 3 hydroxyacyl CoA dehydrogenase  3 oxo 6acetylthiohexanoyl CoA, encoded by YH_bin_32_GM000437.
- S 3 hydroxy 7Z tetradecenyl CoA <=> H2O + Trans cis tetradeca 2 7 dienoyl CoA in the cytosol. 3 hydroxyacyl CoA dehydratase  3 hydroxy  7Z  tetradecenyl CoA, encoded by YH_bin_32_GM001013.
- S 3 hydroxy 9Z hexadecenyl CoA + NAD+ => 3 oxo 9Z hexadecenyl CoA + H+ + NADH in the cytosol. 3 hydroxyacyl CoA dehydrogenase  3 oxo  9Z  hexadecenyl CoA, encoded by YH_bin_32_GM000437.
- 3 oxo 9Z hexadecenyl CoA + CoA => Acetyl-CoA + Tetradecenoyl-CoA (n-C14:1CoA) in the cytosol. Acetyl CoA C acyltransferase  cis tetradec 7 enoyl CoA, no gene assigned.
- S 3 hydroxy 7Z tetradecenyl CoA + NAD+ => 3 oxo 7Z tetradecenyl CoA + H+ + NADH in the cytosol. 3 hydroxyacyl CoA dehydrogenase  3 oxo  7Z  tetradecenyl CoA, encoded by YH_bin_32_GM000437.

Genes: YH_bin_32_GM001013, YH_bin_32_GM000437